EMBL GEMs Ureaplasma parvum serovar 3 str ATCC 27815: Sterol Biosynthesis
Organism: Ureaplasma parvum serovar 3 str ATCC 27815
3 reactions.
The model file names no subsystems; reactions are grouped by the subsystem or pathway that their identifiers have in BiGG, VMH, KEGG or MetaCyc, so a group may be only a fragment of its pathway.

1. Mevalonate kinase  ctp (MEVK2), EC 2.7.1.36
   CTP + R Mevalonate → CDP + H+ + R 5 Phosphomevalonate  (cytosol)

2. Phosphomevalonate kinase (PMEVK), EC 2.7.4.2
   ATP + R 5 Phosphomevalonate → ADP + R 5 Diphosphomevalonate  (cytosol)

3. Diphosphomevalonate decarboxylase (DPMVD), EC 4.1.1.33
   ATP + R 5 Diphosphomevalonate → ADP + CO2 + Isopentenyl diphosphate + Phosphate  (cytosol)